Biosynthesis of nucleotide sugars - Myotis davidii (David's myotis)
KEGG pathway myd01250
Organism: Myotis davidii (David's myotis) (Eukaryotes > Animals > Mammals > Chiroptera)
Derived from the reference map by orthology, which does not show that the pathway is active here.
Class: Pathway map

## CMP-Neu5Ac/Neu5Gc biosynthesis, animals, UDP-GlcNAc => CMP-Neu5Ac => CMP-Neu5Gc (module M00955, complete in this genome)
1. UDP-N-acetyl-alpha-D-glucosamine => N-Acetyl-D-mannosamine. UDP-N-acetyl-alpha-D-glucosamine + H2O <=> N-Acetyl-D-mannosamine + UDP (R00414, EC 3.2.1.183). Catalysed by bifunctional UDP-N-acetylglucosamine 2-epimerase / N-acetylmannosamine kinase: GNE (102758800).
2. N-Acetyl-D-mannosamine => N-Acetyl-D-mannosamine 6-phosphate. ATP + N-Acetyl-D-mannosamine <=> ADP + N-Acetyl-D-mannosamine 6-phosphate (R02705, EC 2.7.1.60). Catalysed by bifunctional UDP-N-acetylglucosamine 2-epimerase / N-acetylmannosamine kinase: GNE.
3. N-Acetyl-D-mannosamine 6-phosphate => N-Acetylneuraminate 9-phosphate. N-Acetylneuraminate 9-phosphate + Orthophosphate <=> N-Acetyl-D-mannosamine 6-phosphate + Phosphoenolpyruvate + H2O (R04435, EC 2.5.1.56, 2.5.1.57). Catalysed by sialic acid synthase: NANS (102770256).
4. N-Acetylneuraminate 9-phosphate => N-Acetylneuraminate. N-Acetylneuraminate 9-phosphate + H2O <=> N-Acetylneuraminate + Orthophosphate (R01805, EC 3.1.3.29). Catalysed by N-acylneuraminate-9-phosphatase: NANP (102760298).
5. N-Acetylneuraminate <=> CMP-N-acetylneuraminate. CTP + N-Acetylneuraminate <=> Diphosphate + CMP-N-acetylneuraminate (R01117, EC 2.7.7.43). Catalysed by N-acylneuraminate/3-deoxy-D-glycero-D-galacto-nononate cytidylyltransferase: CMAS (102769445).
6. CMP-N-acetylneuraminate <=> CMP-N-glycoloylneuraminate. Reaction R01115. No gene is listed for this step.

## UDP-GlcNAc biosynthesis, eukaryotes, Fru-6P => UDP-GlcNAc (module M00892, complete in this genome)
1. D-Fructose 6-phosphate => D-Glucosamine 6-phosphate. L-Glutamine + D-Fructose 6-phosphate <=> L-Glutamate + D-Glucosamine 6-phosphate (R00768, EC 2.6.1.16). Catalysed by glutamine---fructose-6-phosphate transaminase (isomerizing): GFPT2 (102755802), GFPT1 (102757294).
2. D-Glucosamine 6-phosphate => N-Acetyl-D-glucosamine 6-phosphate. Acetyl-CoA + D-Glucosamine 6-phosphate <=> CoA + N-Acetyl-D-glucosamine 6-phosphate (R02058, EC 2.3.1.4). Catalysed by glucosamine-phosphate N-acetyltransferase: GNPNAT1 (102773010).
3. N-Acetyl-D-glucosamine 6-phosphate <=> N-Acetyl-alpha-D-glucosamine 1-phosphate (R08193, EC 5.4.2.3). Catalysed by phosphoacetylglucosamine mutase: PGM3 (102762958).
4. N-Acetyl-alpha-D-glucosamine 1-phosphate => UDP-N-acetyl-alpha-D-glucosamine. UTP + N-Acetyl-alpha-D-glucosamine 1-phosphate <=> Diphosphate + UDP-N-acetyl-alpha-D-glucosamine (R00416, EC 2.7.7.23). Catalysed by UDP-N-acetylglucosamine/UDP-N-acetylgalactosamine diphosphorylase: UAP1 (102752558), UAP1L1 (102775206).

## UDP-Glc biosynthesis, Glc => UDP-Glc (module M00549, complete in this genome)
1. alpha-D-Glucose => alpha-D-Glucose 6-phosphate. ATP + alpha-D-Glucose <=> ADP + alpha-D-Glucose 6-phosphate (R01786, EC 2.7.1.1, 2.7.1.2). Catalysed by hexokinase: HK3 (102760926), HKDC1 (102762722), HK1 (102763004), HK2 (102767710); glucokinase: GCK (102757162).
2. alpha-D-Glucose 6-phosphate => D-Glucose 1-phosphate. D-Glucose 1-phosphate <=> alpha-D-Glucose 6-phosphate (R00959, EC 5.4.2.2). Catalysed by phosphoglucomutase: PGM1 (102754573); phosphoglucomutase / phosphopentomutase: PGM2 (102771622).
3. D-Glucose 1-phosphate => UDP-glucose. UTP + D-Glucose 1-phosphate <=> Diphosphate + UDP-glucose (R00289, EC 2.7.7.9). Catalysed by UTP--glucose-1-phosphate uridylyltransferase: UGP2 (102757497).

## GDP-Man biosynthesis, Man => GDP-Man (module M01015, complete in this genome)
1. D-Mannose => D-Mannose 6-phosphate. ATP + D-Mannose <=> ADP + D-Mannose 6-phosphate (R01326, EC 2.7.1.1). Catalysed by hexokinase: HK3, HKDC1, HK1, HK2.
2. D-Mannose 6-phosphate <=> D-Mannose 1-phosphate (R01818, EC 5.4.2.8). Catalysed by phosphomannomutase: PMM2 (102764639), PMM1 (102772736).
3. D-Mannose 1-phosphate => GDP-mannose. GTP + D-Mannose 1-phosphate <=> Diphosphate + GDP-mannose (R00885, EC 2.7.7.13). Catalysed by mannose-1-phosphate guanylyltransferase: GMPPA (102761203), GMPPB (102769635).

## UDP-Gal biosynthesis, Gal => UDP-Gal (module M00554, complete in this genome)
1. alpha-D-Galactose => alpha-D-Galactose 1-phosphate. ATP + alpha-D-Galactose <=> ADP + alpha-D-Galactose 1-phosphate (R01092, EC 2.7.1.6). Catalysed by galactokinase: GALK1 (102761109).
2. alpha-D-Galactose 1-phosphate => UDP-alpha-D-galactose. UDP-glucose + alpha-D-Galactose 1-phosphate <=> D-Glucose 1-phosphate + UDP-alpha-D-galactose (R00955, EC 2.7.7.12). Catalysed by UDPglucose--hexose-1-phosphate uridylyltransferase: GALT (102774650).

## GDP-L-Fuc biosynthesis, GDP-Man => GDP-L-Fuc (module M01016, complete in this genome)
1. GDP-mannose => GDP-4-dehydro-6-deoxy-D-mannose. GDP-mannose <=> GDP-4-dehydro-6-deoxy-D-mannose + H2O (R00888, EC 4.2.1.47). Catalysed by GDPmannose 4,6-dehydratase: GMDS (102765829).
2. GDP-4-dehydro-6-deoxy-D-mannose => GDP-L-fucose. GDP-L-fucose + NADP+ <=> GDP-4-dehydro-6-deoxy-D-mannose + NADPH + H+ (R05692, EC 1.1.1.271). Catalysed by GDP-L-fucose synthase: GFUS (102763267).

## GDP-L-Fuc biosynthesis, L-Fuc => GDP-L-Fuc (module M01001, complete in this genome)
1. L-Fucose => L-Fucose 1-phosphate. ATP + L-Fucose <=> ADP + L-Fucose 1-phosphate (R03161, EC 2.7.1.52). Catalysed by fucokinase: FCSK (102756628).
2. L-Fucose 1-phosphate => GDP-L-fucose. GTP + L-Fucose 1-phosphate <=> Diphosphate + GDP-L-fucose (R01951, EC 2.7.7.30). Catalysed by fucose-1-phosphate guanylyltransferase: FPGT (102761555).

## UDP-Xyl/L-Ara biosynthesis, UDP-Glc => UDP-Xyl => UDP-L-Ala (module M00997, partly present)
1. UDP-glucose => UDP-glucuronate. UDP-glucose + H2O + 2 NAD+ <=> UDP-glucuronate + 2 NADH + 2 H+ (R00286, EC 1.1.1.22). Catalysed by UDPglucose 6-dehydrogenase: UGDH (102760815).
2. UDP-glucuronate => UDP-D-xylose. UDP-glucuronate <=> UDP-D-xylose + CO2 (R01384, EC 4.1.1.35). Catalysed by UDP-glucuronate decarboxylase: UXS1 (102773332).
3. UDP-D-xylose <=> UDP-L-arabinose. Reaction R01473. No gene is listed for this step.

## Further reactions
- dTDP-glucose => dTDP-4-oxo-6-deoxy-D-glucose. dTDP-glucose <=> dTDP-4-oxo-6-deoxy-D-glucose + H2O (R06513, EC 4.2.1.46). Catalysed by dTDP-glucose 4,6-dehydratase: TGDS (102754354).
- D-Fructose 6-phosphate <=> D-Mannose 6-phosphate. D-Mannose 6-phosphate <=> D-Fructose 6-phosphate (R00772, EC 5.3.1.8). Catalysed by mannose-6-phosphate isomerase: MPI (102759409).
- N-Acetyl-alpha-D-galactosamine 1-phosphate => UDP-N-acetyl-D-galactosamine. UTP + N-Acetyl-alpha-D-galactosamine 1-phosphate <=> Diphosphate + UDP-N-acetyl-D-galactosamine (R10183, EC 2.7.7.83). Catalysed by UDP-N-acetylglucosamine/UDP-N-acetylgalactosamine diphosphorylase: UAP1, UAP1L1.
- D-Mannose 6-phosphate => 3-Deoxy-D-glycero-D-galacto-non-2-ulopyranosonate 9-phosphate. Phosphoenolpyruvate + D-Mannose 6-phosphate + H2O <=> 3-Deoxy-D-glycero-D-galacto-non-2-ulopyranosonate 9-phosphate + Orthophosphate (R11439, EC 2.5.1.132). Catalysed by sialic acid synthase: NANS.
- 3-Deoxy-D-glycero-D-galacto-non-2-ulopyranosonate => CMP-3-deoxy-D-glycero-D-galacto-non-2-ulopyranosonate. CTP + 3-Deoxy-D-glycero-D-galacto-non-2-ulopyranosonate <=> Diphosphate + CMP-3-deoxy-D-glycero-D-galacto-non-2-ulopyranosonate (R11441, EC 2.7.7.92). Catalysed by N-acylneuraminate/3-deoxy-D-glycero-D-galacto-nononate cytidylyltransferase: CMAS.
- myo-Inositol => D-Glucuronate. myo-Inositol + Oxygen <=> D-Glucuronate + H2O (R01184, EC 1.13.99.1). Catalysed by inositol oxygenase: MIOX (102771742).
- N-Acetyl-D-glucosamine => N-Acetyl-D-glucosamine 6-phosphate. ATP + N-Acetyl-D-glucosamine <=> ADP + N-Acetyl-D-glucosamine 6-phosphate (R01201, EC 2.7.1.59). Catalysed by N-acetylglucosamine kinase: NAGK (102754211).
- UDP-glucose <=> UDP-alpha-D-galactose (R00291, EC 5.1.3.2). Catalysed by UDP-glucose 4-epimerase: GALE (102773032).
- alpha-D-Glucose 6-phosphate <=> D-Fructose 6-phosphate (R13199, EC 5.3.1.9). Catalysed by glucose-6-phosphate isomerase: GPI (102753965).
- D-Fructose => D-Fructose 6-phosphate. ATP + D-Fructose <=> ADP + D-Fructose 6-phosphate (R00760, EC 2.7.1.1). Catalysed by hexokinase: HK3, HKDC1, HK1, HK2.
- D-Glucosamine => D-Glucosamine 6-phosphate. ATP + D-Glucosamine <=> ADP + D-Glucosamine 6-phosphate (R01961, EC 2.7.1.1). Catalysed by hexokinase: HK3, HKDC1, HK1, HK2.
- N-Acetyl-D-galactosamine => N-Acetyl-alpha-D-galactosamine 1-phosphate. N-Acetyl-D-galactosamine + ATP <=> N-Acetyl-alpha-D-galactosamine 1-phosphate + ADP (R08967, EC 2.7.1.157). Catalysed by N-acetylgalactosamine kinase: GALK2 (102759909).

## Modules complete in this genome
- UDP-Glc biosynthesis, Glc => UDP-Glc (M00549)
- UDP-Gal biosynthesis, Gal => UDP-Gal (M00554)
- UDP-GlcNAc biosynthesis, eukaryotes, Fru-6P => UDP-GlcNAc (M00892)
- CMP-Neu5Ac/Neu5Gc biosynthesis, animals, UDP-GlcNAc => CMP-Neu5Ac => CMP-Neu5Gc (M00955)
- GDP-L-Fuc biosynthesis, GDP-Man => GDP-L-Fuc (M01016)
- UDP-GlcNAc biosynthesis, GlcNAc => UDP-GlcNAc (M01003)
- GDP-Man biosynthesis, Man => GDP-Man (M01015)
- GDP-L-Fuc biosynthesis, L-Fuc => GDP-L-Fuc (M01001)
- GDP-Man biosynthesis, Fru-6P => GDP-Man (M01000)
